One subsystem of Nitrosococcus oceani ATCC 19707 SEED model (ModelSEED/ProjectNotebooks), a genome-scale metabolic model of Nitrosococcus oceani ATCC 19707: 6 reactions and 6 genes.

- L-Arginine + H+ -> CO2 + Agmatine in the cytosol. L-Arginine carboxy-lyase (EC 4.1.1.19), encoded by peg.833.
- H2O + Agmatine -> NH3 + N-Carbamoylputrescine in the cytosol. Agmatine iminohydrolase (EC 3.5.3.12), encoded by peg.1839.
- H2O + 2 H+ + N-Carbamoylputrescine -> CO2 + NH3 + Putrescine in the cytosol. N-Carbamoylputrescine amidohydrolase (EC 3.5.1.53), encoded by peg.1840.
- Putrescine + S-Adenosylmethioninamine <-> H+ + 5-Methylthioadenosine + Spermidine in the cytosol. S-Adenosylmethioninamine:putrescine 3-aminopropyltransferase (EC 2.5.1.16), encoded by peg.834.
- H2O + 5-Methylthioadenosine <-> Adenine + 5-Methylthio-D-ribose in the cytosol. Methylthioadenosine methylthioribohydrolase (EC 3.2.2.9), encoded by peg.1362.
- S-Adenosyl-L-methionine + H+ -> CO2 + S-Adenosylmethioninamine in the cytosol. S-Adenosyl-L-methionine carboxy-lyase (EC 4.1.1.50), encoded by peg.1146.

Subsystem: Polyamine Metabolism